TYROSINE METABOLISM in an organism or community that the file does not name
Subsystem of Reduced_model_CF_ZeLa_P8_Bio146 (LewisLabUCSD/iCHO3K), a genome-scale metabolic model of an organism or community that the file does not name. It holds 18 reactions and 32 genes.

reaction | equation | compartment | EC | gene rule | PMID
3,4-Dihydroxyphenylethyleneglycol:NAD+ oxidoreductase | H+ + NADH + 3,4-dihydroxymandelaldehyde ⇌ NAD+ + 3,4-dihydroxyphenylethyleneglycol | cytosol | 1.1.1.1 | LOC100760081 or LOC100767633 or Adh5 or LOC100759594 or LOC100767061 or Adh7 | -
3,4-Dihydroxymandelaldehyde:NADP+ oxidoreductase | h2o + NADP+ + 3,4-dihydroxymandelaldehyde ⇌ 2 H+ + NADPH + 3,4-dihydroxymandelate | cytosol | 1.2.1.5 | Aldh3b2 or LOC100755596 or LOC100756470 or LOC100757371 | -
3-Hydroxy-L-tyrosine carboxy-lyase | H+ + 3,4-dihydroxy-l-phenylalanine; L-Dopa → co2 + dopaminium(1+) | cytosol | 4.1.1.28 | Ddc | -
dopamine beta-monooxygenase | H+ + o2 + dopaminium(1+) + l-ascorbate → h2o + norepinephrine + dehydroascorbate | cytosol | 1.14.17.1 | Moxd1 or Dbh | -
S-Adenosyl-L-methionine:catechol O-methyltransferase | s-adenosyl-l-methionine + norepinephrine → H+ + s-adenosyl-l-homocysteine + l-normetanephrine | cytosol | 2.1.1.6 | Comt or Comtd1 | -
monoamine oxidase (L-Normetanephrine) | h2o + o2 + l-normetanephrine → ammonium + hydrogen peroxide + 3-methoxy-4-hydroxyphenylglycolaldehyde | cytosol | 1.4.3.4 | LOC100760815 or Maob | -
3-Methoxy-4-hydroxyphenylglycolaldehyde:NAD+ oxidoreductase | h2o + NAD+ + 3-methoxy-4-hydroxyphenylglycolaldehyde → 2 H+ + NADH + 3-methoxy-4-hydroxymandelate | cytosol | 1.2.1.5 | Aldh1a3 or Aldh3b2 or LOC100756470 or LOC100757371 or LOC100755596 | -
RE3095 | hydrogen peroxide + dopaminium(1+) ⇌ 2 h2o + dopamine o-quinone | cytosol | - | Tpo or Prdx6 | -
RE2296 | reduced glutathione + dopamine o-quinone ⇌ 5-s-glutathionyl-dopamine | cytosol | - | LOC100750644 | -
Dopamine 4-O-Glucuronidation | udp-d-glucuronate + dopaminium(1+) → H+ + udp c9h11n2o12p2 + dopamine-4-o-glucuronide | cytosol | - | (Chpf and Chsy1) or Chsy3 or Csgalnact2 or Csgalnact1 | -
Dopamine 3-O-Glucuronidation | udp-d-glucuronate + dopaminium(1+) → H+ + udp c9h11n2o12p2 + dopamine-3-o-glucuronide | cytosol | - | (Chsy1 and Chpf) or (Chsy3 and Chpf) or Csgalnact1 or Csgalnact2 | -
formaldehyde dehydrogenase | NAD+ + reduced glutathione + formaldehyde ⇌ H+ + NADH + s-formylglutathione | cytosol | 1.1.1.284, 1.2.1.1 | Adh5 | -
Gamma-Glutamyltransferase | h2o + 5-s-glutathionyl-l-dopa ⇌ l-glutamate(1-) + 5-s-cysteinylglycine dopa | extracellular space | - | Ggt5 | -
RE1916 | reduced glutathione + l-dopaquinone ⇌ 5-s-glutathionyl-l-dopa | cytosol | - | LOC100750644 | -
5, 6-Dihydroxyindole:Oxygen Oxidoreductase | o2 + 2 5,6-Dihydroxyindole → 2 h2o + 2 indole-5,6-quinone | cytosol | - | LOC100752294 | -
L-Tyrosine:Oxygen Oxidoreductase (Deaminating) | h2o + o2 + l-tyrosine → ammonium + hydrogen peroxide + 3-(4-hydroxyphenyl)pyruvate | cytosol | 1.4.3.2 | Il4i1 | -
tyrosine transaminase | 2-oxoglutarate + l-tyrosine ⇌ l-glutamate(1-) + 3-(4-hydroxyphenyl)pyruvate | cytosol | 2.6.1.1, 2.6.1.5, 2.6.1.57 | Got1 or Tat | -
tyrosine transaminase, mitochondrial | 2-oxoglutarate + l-tyrosine ⇌ l-glutamate(1-) + 3-(4-hydroxyphenyl)pyruvate | mitochondrion | - | Tat or Got2 | -